pyrimidine deoxyribonucleotides de novo biosynthesis I in an organism or community that the file does not name
Subsystem of 2_gapfilling_blastp (AuReMe/MeneVal), a genome-scale metabolic model of an organism or community that the file does not name. It holds 9 reactions and 14 genes.

reaction | equation | compartment | EC | gene rule | PMID
CTP diphosphohydrolase | H2O + CTP → H+ + phosphate + CDP | cytosol | - | c3540 | -
Ribonucleoside-diphosphate reductase 1 | CDP + a reduced thioredoxin → dCDP + an oxidized thioredoxin + H2O | cytosol | - | (c3228) or (c2776) or (c3229) or (c2777) or (c3348) | -
Nucleoside diphosphate kinase | dCDP + ATP → dCTP + ADP | cytosol | - | c3041 | -
Ribonucleoside-diphosphate reductase 1 | UDP + a reduced thioredoxin → dUDP + an oxidized thioredoxin + H2O | cytosol | - | (c3228) or (c2776) or (c3229) or (c2777) or (c3348) | -
Nucleoside diphosphate kinase | dUDP + ATP → dUTP + ADP | cytosol | - | c3041 | -
Deoxyuridine 5'-triphosphate nucleotidohydrolase | dUTP + H2O → H+ + dUMP + diphosphate | cytosol | - | c4464 | -
Thymidylate synthase | a 5,10-methylenetetrahydrofolate + dUMP → dTMP + a 7,8-dihydrofolate | cytosol | - | (c3422) or (c4795) | -
Thymidylate kinase | ATP + dTMP → ADP + dTDP | cytosol | - | (c1370) or (c1309) or (c1348) or (c1369) | -
Nucleoside diphosphate kinase | dTDP + ATP → dTTP + ADP | cytosol | - | c3041 | -

Genes: c3228, c2776, c3229, c2777, c3348, c3041, c1370, c1309, c1348, c1369, c4464, c3540, c3422, c4795